KBase model GCF_001702135.1, a genome-scale metabolic model of Fructilactobacillus lindneri: subsystems with one or two reactions
The model file names no subsystems; reactions are grouped by the subsystem or pathway that their identifiers have in BiGG, VMH, KEGG or MetaCyc, so a group may be only a fragment of its pathway.

- H2O + PPi -> 2 Phosphate + H+ in the cytosol. diphosphate phosphohydrolase (EC 3.6.1.1), encoded by AYR59_RS05440.
Subsystem: (aminomethyl)phosphonate degradation

- H2O + NAD + D-Erythrose4-phosphate -> NADH + 2 H+ + 4-Phosphoerythronate in the cytosol. D-erythrose 4-phosphate:NAD+ oxidoreductase (EC 1.2.1.72), encoded by AYR59_RS06950.
- L-Glutamine + Glyceraldehyde3-phosphate + D-Ribulose5-phosphate -> 3 H2O + Phosphate + Pyridoxal phosphate + L-Glutamate + H+ in the cytosol. Pyridoxal 5-phosphate synthase, no gene assigned.
Subsystem: Vitamin B6 metabolism

- ATP + Acetate <-> ADP + Acetylphosphate in the cytosol. ATP:acetate phosphotransferase (EC 2.7.2.1, 2.7.2.15), encoded by AYR59_RS06240.
- Phosphate + Acetyl-CoA <-> CoA + Acetylphosphate in the cytosol. acetyl-CoA:phosphate acetyltransferase (EC 2.3.1.8), encoded by AYR59_RS06900.
Subsystem: Taurine and hypotaurine metabolism

- H2O [cytosol] -> H2O [extracellular space]. H2Ot5, no gene assigned.
- L-Glutamate [extracellular space] + H+ [extracellular space] <-> L-Glutamate [cytosol] + H+ [cytosol]. GLUt2, encoded by AYR59_RS02060.
Subsystem: Transport, Vacuolar

- S-Dihydroorotate + Menaquinone 8 -> Orotate + Menaquinol 8 in the cytosol. dihydroorotic acid (menaquinone-8) (EC 1.3.3.1), encoded by AYR59_RS06705.
Subsystem: Purine and Pyrimidine Biosynthesis

- 2 Acetyl-CoA <-> CoA + Acetoacetyl-CoA in the cytosol. Acetyl-CoA:acetyl-CoA C-acetyltransferase (EC 2.3.1.9), encoded by AYR59_RS01950 or AYR59_RS01950.
- 8 NADH + 9 Acetyl-CoA + 7 H2O2 + 9 H+ -> 8 H2O + 8 NAD + 7 O2 + 8 CoA + Octadecenoyl-CoA in the cytosol. Fatty acid oxidation (double bond on odd num. carbon), peroxisomal, no gene assigned.
Subsystem: Fatty Acid Degradation

- Isopentenyldiphosphate + all-trans-Hexaprenyl diphosphate -> PPi + H+ + all-trans-Heptaprenyl diphosphate in the cytosol. trans-hexaprenyltranstransferase (EC 2.5.1.-, 2.5.1.30), encoded by AYR59_RS06750.
Subsystem: Teichoic acid biosynthesis

- Glycerol-3-phosphate + strcoa -> CoA + 1-octadecanoyl-sn-glycerol 3-phosphate in the cytosol. acyl-CoA:sn-glycerol-3-phosphate 1-O-acyltransferase (EC 2.3.1.15), encoded by AYR59_RS05660 and AYR59_RS05425.
Subsystem: superpathway of phospholipid biosynthesis I (bacteria)

- ATP + NH3 + Undecaprenyl-diphospho-N-acetylmuramoyl-(N-acetylglucosamine)-L-alanyl-D-glutamyl-L-lysyl-D-alanyl-D-alanine -> ADP + Phosphate + H+ + Undecaprenyl-diphospho-N-acetylmuramoyl-(N-acetylglucosamine)-L-alanyl-D-glutaminyl-L-lysyl-D-alanyl-D-alanine in the cytosol. Undecaprenyl-diphospho-N-acetylmuramoyl-(N-acetylglucosamine)- (EC 6.3.1.2), encoded by AYR59_RS00200.
Subsystem: Peptidoglycan Metabolism

- H2O + Acetyl-CoA + Acetoacetyl-CoA -> CoA + H+ + HMG-CoA in the cytosol. acetyl-CoA:acetoacetyl-CoA C-acetyltransferase (thioester-hydrolysing, carboxymethyl-forming) (EC 2.3.3.10, 4.1.3.5), encoded by AYR59_RS04875.
- Succinate + Acetoacetyl-CoA -> Succinyl-CoA + Acetoacetate in the cytosol. succinyl-CoA:acetoacetate CoA-transferase (EC 2.8.3.5), no gene assigned.
Subsystem: Synthesis and degradation of ketone bodies

- NAD + BDOH <-> NADH + H+ + ACTN in the cytosol. (R,R)-Butane-2,3-diol:NAD+ oxidoreductase (EC 1.1.1.4), encoded by AYR59_RS06115.
- NAD + ACTN <-> NADH + H+ + DTYL in the cytosol. Acetoin:NAD+ oxidoreductase (EC 1.1.1.-, 1.1.1.304, 1.1.1.5), encoded by AYR59_RS06115.
Subsystem: Butanoate metabolism

- 2-Oxo-6-aminocaproate -> H2O + H+ + delta1-Piperideine-2-carboxylate in the cytosol. 6-Amino-2-oxohexanoate cyclation, no gene assigned.
Subsystem: Lysine degradation

- Acetyl-CoA + Maltose -> CoA + Acetyl-maltose in the cytosol. Acetyl-CoA:maltose O-acetyltransferase (EC 2.3.1.79), encoded by AYR59_RS03070.
Subsystem: Alternate Carbon Metabolism

- UDP-glucose <-> UDP-galactose in the cytosol. UDPglucose 4-epimerase (EC 5.1.3.2), encoded by AYR59_RS02860.
- UDP-galactose <-> UDP-D-galacto-1,4-furanose in the cytosol. UDP-D-galactopyranose furanomutase (EC 5.4.99.9), encoded by AYR59_RS02730.
Subsystem: Galactose metabolism

- 2 H2O2 <-> 2 H2O + O2 in the cytosol. hydrogen-peroxide:hydrogen-peroxide oxidoreductase (EC 1.11.1.21, 1.11.1.6), encoded by AYR59_RS01725 and AYR59_RS02300.
- 2-Oxoglutarate + L-Glutamine + 2 H+ + 2 Reducedferredoxin -> 2 L-Glutamate + 2 Oxidizedferredoxin in the cytosol. L-Glutamate:ferredoxin oxidoreductase (transaminating) (EC 1.4.7.1), no gene assigned.
Subsystem: Glyoxylate and dicarboxylate metabolism

- Isopentenyldiphosphate + Farnesyldiphosphate -> PPi + H+ + trans,trans,cis-Geranylgeranyl diphosphate in the cytosol. Farnesyl diphosphate:Isopentenyl diphosphate farnesyl cistransferase (EC 2.5.1.-), encoded by AYR59_RS05045.
Subsystem: rubber biosynthesis

- NAD + 6-Phospho-D-gluconate <-> NADH + CO2 + D-Ribulose5-phosphate in the cytosol. rxn11040 (EC 1.1.1.343, 1.1.1.44), encoded by AYR59_RS02365.
Subsystem: heterolactic fermentation

- ADP [cytosol] + Phosphate [cytosol] + 4 H+ [extracellular space] <-> H2O [cytosol] + ATP [cytosol] + 3 H+ [cytosol]. F(1)-ATPase (EC 3.6.3.14, 7.1.2.2), encoded by AYR59_RS06570 and AYR59_RS06555 and AYR59_RS06550 and AYR59_RS06560 and AYR59_RS06565.
Subsystem: ATP biosynthesis

- Phosphate + D-fructose-6-phosphate -> H2O + Acetylphosphate + D-Erythrose4-phosphate in the cytosol. D-fructose-6-phosphate D-erythrose-4-phosphate-lyase (adding phosphate; acetyl-phosphate-forming) (EC 4.1.2.22), encoded by AYR59_RS01200.
Subsystem: Carbon fixation in photosynthetic organisms

- L-Alanine <-> D-Alanine in the cytosol. alanine racemase (EC 5.1.1.1), encoded by AYR59_RS00300.
- ATP + 2 D-Alanine -> ADP + Phosphate + H+ + Ala-Ala in the cytosol. D-AlanineD-Alanine ligase (ADP-forming) (EC 6.3.2.4), no gene assigned.
Subsystem: D-Alanine metabolism

- NAD + Sorbitol <-> NADH + H+ + D-Fructose in the cytosol. D-Glucitol:NAD+ 2-oxidoreductase (EC 1.1.1.124, 1.1.1.138, 1.1.1.14), encoded by AYR59_RS00820 and AYR59_RS05140.
Subsystem: Fructose and mannose metabolism

- D-Lactate + Ubiquinone-8 -> Pyruvate + Ubiquinol-8 in the cytosol. D-lactate dehydrogenase (EC 1.1.-.-, 1.1.2.4, 1.1.5.-), encoded by AYR59_RS02750 and AYR59_RS02755 and AYR59_RS03375 and AYR59_RS01260 and AYR59_RS02970.
Subsystem: superpathway of methylglyoxal degradation

- L-Lysine [extracellular space] + H+ [extracellular space] <-> L-Lysine [cytosol] + H+ [cytosol]. L-lysine reversible transport via proton symport, encoded by AYR59_RS03535.
- Ca2+ [extracellular space] + H+ [cytosol] -> Ca2+ [cytosol] + H+ [extracellular space]. calcium transport in/out via proton antiporter (EC 2.A.19.-.-), no gene assigned.
Subsystem: Transport, extracellular

- Phosphate + Trehalose 6-phosphate <-> D-glucose-6-phosphate + beta-D-Glucose 1-phosphate in the cytosol. trehalose 6-phosphate:phosphate b-D-glucosyltransferase (EC 2.4.1.216), encoded by AYR59_RS02150.
Subsystem: trehalose degradation III

- NADH + H+ + Ubiquinone-8 -> NAD + Ubiquinol-8 in the cytosol. dihydronicotinamide adenine dinucleotide-coenzyme Q reductase (EC 1.6.5.2, 1.6.5.3, 1.6.5.9), encoded by AYR59_RS06725.
Subsystem: aerobic respiration I (cytochrome c)

- Isopentenyldiphosphate + Geranylgeranyl diphosphate -> PPi + H+ + pendp in the cytosol. geranylgeranyl-diphosphate:isopentenyl-diphosphate transtransferase (EC 2.5.1.81), encoded by AYR59_RS06750.
Subsystem: ophiobolin F biosynthesis

- Isopentenyldiphosphate + pendp -> PPi + H+ + all-trans-Hexaprenyl diphosphate in the cytosol. PPTT (EC 2.5.1.-, 2.5.1.33), encoded by AYR59_RS06750.
Subsystem: Quinone Biosynthesis

- ATP + Glycerol <-> ADP + H+ + Glycerol-3-phosphate in the cytosol. ATP:glycerol 3-phosphotransferase (EC 2.7.1.30), encoded by AYR59_RS00900 and AYR59_RS05590.
- NAD + Glycerol <-> NADH + H+ + D-Glyceraldehyde in the cytosol. Glycerol:NAD+ oxidoreductase (EC 1.1.1.-, 1.1.1.1, 1.1.1.21), encoded by AYR59_RS02550 and AYR59_RS03400 and AYR59_RS03405.
Subsystem: Glycerolipid metabolism

- Homocysteine + S-Methyl-L-methionine <-> 2 L-Methionine + H+ in the cytosol. S-methylmethionine homocysteine transmethylase (EC 2.1.1.10), encoded by AYR59_RS00050.
Subsystem: L-methionine salvage from L-homocysteine

- ATP + D-Glucose <-> ADP + H+ + D-glucose-6-phosphate in the cytosol. ATP:D-glucose 6-phosphotransferase (EC 2.7.1.1, 2.7.1.2), encoded by AYR59_RS05815.
Subsystem: Streptomycin biosynthesis

- AMP + Triphosphate <-> ADP + PPi in the cytosol. adenylate kinase (Inorganic triphosphate), encoded by AYR59_RS03835.
Subsystem: Nucleotide Metabolism

- Arsenite [cytosol] <-> Arsenite [extracellular space]. arsenite transporter via uniport, encoded by AYR59_RS01650.
Subsystem: arsenic detoxification (mammals)

- D-arabino-6-Phospho-hex-3-ulose <-> D-fructose-6-phosphate in the cytosol. D-arabino-hex-3-ulose-6-phosphate isomerase (EC 5.3.1.27), encoded by AYR59_RS00775.
Subsystem: Methane metabolism

- S-Dihydroorotate + Ubiquinone-8 -> Orotate + Ubiquinol-8 in the cytosol. (S)-dihydroorotate:quinone oxidoreductase (EC 1.3.3.1, 1.3.5.2), encoded by AYR59_RS06705.
Subsystem: superpathway of histidine, purine, and pyrimidine biosynthesis

- K+ [extracellular space] <-> K+ [cytosol]. Potassium uptake (EC 1.A.1.-.-), encoded by AYR59_RS06300.
Subsystem: Transport, Outer Membrane Porin

- Pyruvate + H+ <-> CO2 + Acetaldehyde in the cytosol. pyruvate carboxy-lyase (acetaldehyde-forming) (EC 4.1.1.1), encoded by AYR59_RS02310.
Subsystem: pyruvate fermentation to ethanol II

- NADP + D-glucose-6-phosphate <-> NADPH + H+ + 6-phospho-D-glucono-1-5-lactone in the cytosol. D-glucose-6-phosphate:NADP+ 1-oxidoreductase (EC 1.1.1.363, 1.1.1.49), encoded by AYR59_RS02370.
Subsystem: pentose phosphate pathway (oxidative branch) I

- 7 H2O + 15 NADP + 9 CoA + 8 CO2 + octadecenoate -> 15 NADPH + Acetyl-CoA + 22 H+ + 8 Malonyl-CoA in the cytosol. b-ketoacyl synthetase (n-C18:1), no gene assigned.
Subsystem: Fatty acid synthesis

- 16 ADP + 16 Phosphate + 2 NH3 + 6 H+ + 8 Oxidizedferredoxin + H2 -> 16 H2O + 16 ATP + N2 + 8 Reducedferredoxin in the cytosol. reduced ferredoxin:dinitrogen oxidoreductase (ATP-hydrolysing) (EC 1.18.6.1), no gene assigned.
Subsystem: Nitrogen metabolism

- NADH + H+ + Dimethylacryloyl-CoA -> NAD + Isovaleryl-CoA in the cytosol. acyl-CoA dehydrogenase (isovaleryl-CoA) (EC 1.3.99.10), no gene assigned.
Subsystem: Valine, leucine, and isoleucine metabolism

- NADPH + NH3 + 2 H+ + tetrahydrodipicolinate -> NADP + meso-2,6-Diaminopimelate in the cytosol. diaminopimelate dehydrogenase, no gene assigned.
Subsystem: Threonine and Lysine Metabolism

- UDP-N-acetylglucosamine + Undecaprenylphosphate -> UMP + Undecaprenyl diphospho N-acetyl-glucosamine in the cytosol. UDP-N-acetyl-D-glucosamine:undecaprenyl-phosphate N-acetyl-D-glucosamine phosphotransferase (EC 2.7.8.33), no gene assigned.
Subsystem: enterobacterial common antigen biosynthesis

- NADPH + H+ + 2-Aceto-2-hydroxybutanoate -> NADP + 2,3-Dihydroxy-3-methylvalerate in the cytosol. ketol-acid reductoisomerase (2-Acetolactate) (EC 1.1.1.86), no gene assigned.
Subsystem: superpathway of branched chain amino acid biosynthesis

- Pyruvate + Glycolaldehyde -> 2-Dehydro-3-deoxy-L-pentonate in the cytosol. 2-dehydro-3-deoxy-L-pentonate glycolaldehyde-lyase (pyruvate-forming) (EC 4.1.2.18, 4.1.2.28), no gene assigned.
- 2-Dehydro-3-deoxy-L-pentonate -> H2O + 2,5-Dioxopentanoate in the cytosol. 2-Dehydro-3-deoxy-L-arabinonate hydro-lyase (EC 4.2.1.141, 4.2.1.43), no gene assigned.
Subsystem: Ascorbate and aldarate metabolism

- NADH + CO2 + Isovaleryl-CoA -> NAD + CoA + 4MOP in the cytosol. 4-methyl-2-oxopentanoate:NAD+ oxidoreductase (CoA-mehtylpropanoylating) (EC 1.2.1.25), no gene assigned.
Subsystem: L-leucine degradation I

- Fumarate + 2-Demethylmenaquinol 8 -> Succinate + 2-Demethylmenaquinone 8 in the cytosol. fumarate reductase (EC 1.3.99.1), no gene assigned.
Subsystem: Citric Acid Cycle

- 2,3-Dihydroxy-3-methylvalerate -> H2O + 3MOP in the cytosol. (R)-2,3-Dihydroxy-3-methylpentanoate hydro-lyase (EC 4.2.1.9), no gene assigned.
- NADH + NH3 + H+ + 3MOP -> H2O + NAD + L-Isoleucine in the cytosol. L-Isoleucine:NAD+ oxidoreductase(deaminating) (EC 1.4.1.9), no gene assigned.
Subsystem: Valine, leucine and isoleucine biosynthesis

- L-Aspartate + H+ -> CO2 + beta-Alanine in the cytosol. L-aspartate 1-carboxy-lyase (beta-alanine-forming) (EC 4.1.1.11, 4.1.1.15), no gene assigned.
- ATP + beta-Alanine + Pantoate -> PPi + AMP + 2 H+ + PAN in the cytosol. (R)-Pantoate:beta-alanine ligase (AMP-forming) (EC 6.3.2.1), no gene assigned.
Subsystem: beta-Alanine metabolism

- NAD + Isocitrate -> NADH + CO2 + 2-Oxoglutarate in the cytosol. Isocitrate:NAD+ oxidoreductase (decarboxylating) (EC 1.1.1.286, 1.1.1.41), no gene assigned.
Subsystem: Citrate cycle (TCA cycle)

- 2 H2O + NADP + Octadecenoyl-CoA -> NADPH + O2 + 2 H+ + strcoa in the cytosol. stearoyl-CoA desaturase (n-C18:0CoA -> n-C18:1CoA), no gene assigned.
Subsystem: Fatty Acid Metabolism

- 2 Phosphate + 3 H+ + UMP -> 2 H2O + UTP in the cytosol. ATP diphosphohydrolase (phosphate-forming) (EC 3.6.1.5), no gene assigned.
Subsystem: UTP and CTP dephosphorylation II

- H2O + Octadecenoyl-CoA -> CoA + 2 H+ + octadecenoate in the cytosol. fatty-acid-CoA thioesterase (octadecenoate), no gene assigned.
Subsystem: Cell Envelope Biosynthesis

- NADPH + L-Glutamate + 2 H+ -> H2O + NADP + L-Glutamate5-semialdehyde in the cytosol. D1-pyrroline-5-carboxylate dehydrogenase, mitochondrial, no gene assigned.
Subsystem: Proline Metabolism

- Pyruvate + L-Aspartate4-semialdehyde -> 2 H2O + H+ + Dihydrodipicolinate in the cytosol. L-Aspartate-4-semialdehyde hydro-lyase (adding pyruvate and cyclizing) (EC 4.2.1.52), no gene assigned.
Subsystem: L-lysine biosynthesis I

- H2O + NAD + Homogentisate -> NADH + O2 + H+ + 2-Hydroxyphenylacetate in the cytosol. rxn03750 (EC 1.14.13.-), no gene assigned.
Subsystem: Styrene degradation

- NH3 + H+ + 2-Oxobutyrate + H2S -> H2O + Homocysteine in the cytosol. L-homocysteine hydrogen-sulfide-lyase (deaminating; 2-oxobutanoate-forming) (EC 4.4.1.2), no gene assigned.
Subsystem: Sulfur metabolism

- UDP-N-acetyl-D-mannosamine + Undecaprenyl diphospho N-acetyl-glucosamine -> UDP + N-Acetyl-beta-D-mannosaminyl-1,4-N-acetyl-D- glucosaminyldiphosphoundecaprenol in the cytosol. UDP-N-acetyl-D-mannosamine:N-acetyl-beta-D-glucosaminyldiphosphoundecaprenol beta-1,4-N-acetylmannosaminyltransferase (EC 2.4.1.187), no gene assigned.
Subsystem: poly(ribitol phosphate) wall teichoic acid biosynthesis I (B. subtilis)

- H2O + NADP + p-Hydroxybenzaldehyde -> NADPH + 2 H+ + 4-Hydroxybenzoate in the cytosol. 4-Hydroxybenzaldehyde:NADP+ oxidoreductase (EC 1.2.1.7), no gene assigned.
Subsystem: Toluene degradation

- NADPH + H+ -> NADP + H2 in the cytosol. hydrogen:NADP+ oxidoreductase (EC 1.12.1.3), no gene assigned.
Subsystem: hydrogen oxidation III (anaerobic, NADP)